A KEGG organism pathway
Organism: Spiroplasma clarkii (Prokaryotes > Bacteria > Mycoplasmatota > Spiroplasma) (part 1 of 2)
The steps and any description are KEGG's general ones. This genome's genes are matched to them by orthology.

Reaction sequence 1 (genes listed for only part of it)
1) CO2 + D-Ribulose 1,5-bisphosphate <=> 3-Phospho-D-glycerate. Reaction R00024. No gene is listed for this step.
2) 3-Phospho-D-glycerate <=> 3-Phospho-D-glyceroyl phosphate. Reaction R01512. No gene is listed for this step.
3) 3-Phospho-D-glyceroyl phosphate <=> D-Glyceraldehyde 3-phosphate. Reaction R01061 or R01063. No gene is listed for this step.
4) D-Glyceraldehyde 3-phosphate <=> Glycerone phosphate (R01015, EC 5.3.1.1). Catalysed by triosephosphate isomerase (TIM): tpiA (SCLARK_001701).
5) D-Glyceraldehyde 3-phosphate + Glycerone phosphate <=> D-Fructose 1,6-bisphosphate. D-Fructose 1,6-bisphosphate <=> Glycerone phosphate + D-Glyceraldehyde 3-phosphate (R01068, EC 4.1.2.13). Catalysed by fructose-bisphosphate aldolase, class II: fbaA (SCLARK_0026).
6) D-Fructose 1,6-bisphosphate <=> D-Fructose 6-phosphate. D-Fructose 1,6-bisphosphate + H2O <=> D-Fructose 6-phosphate + Orthophosphate (R00762, EC 3.1.3.11). Catalysed by fructose-1,6-bisphosphatase II: glpX (SCLARK_001537).
7) D-Fructose 6-phosphate + D-Glyceraldehyde 3-phosphate <=> D-Erythrose 4-phosphate + D-Xylulose 5-phosphate (R01067, EC 2.2.1.1). Catalysed by transketolase: tkt (SCLARK_001139), tkt (SCLARK_00996).
8) D-Erythrose 4-phosphate + Glycerone phosphate <=> Sedoheptulose 1,7-bisphosphate. Sedoheptulose 1,7-bisphosphate <=> Glycerone phosphate + D-Erythrose 4-phosphate (R01829, EC 4.1.2.13). Catalysed by fructose-bisphosphate aldolase, class II: fbaA.
9) From the product of step 7: D-Erythrose 4-phosphate + D-Fructose 6-phosphate <=> Sedoheptulose 7-phosphate + D-Glyceraldehyde 3-phosphate. Reaction R08575. No gene is listed for this step.
10) From the product of step 8: Sedoheptulose 1,7-bisphosphate <=> Sedoheptulose 7-phosphate. Reaction R01845. No gene is listed for this step.
11) Sedoheptulose 7-phosphate + D-Glyceraldehyde 3-phosphate <=> D-Ribose 5-phosphate + D-Xylulose 5-phosphate (R01641, EC 2.2.1.1). Catalysed by transketolase: tkt.
12) D-Ribose 5-phosphate <=> D-Ribulose 5-phosphate (R01056, EC 5.3.1.6). Catalysed by ribose 5-phosphate isomerase B: rpiB (SCLARK_00143), rpiB (SCLARK_00724).
13) From the product of step 11: D-Xylulose 5-phosphate <=> D-Ribulose 5-phosphate. D-Ribulose 5-phosphate <=> D-Xylulose 5-phosphate (R01529, EC 5.1.3.1). Catalysed by ribulose-phosphate 3-epimerase: rpe (SCLARK_001141), SCLARK_00723.
14) D-Ribulose 5-phosphate <=> D-Ribulose 1,5-bisphosphate. Reaction R01523. No gene is listed for this step.

Reaction sequence 2 (genes listed for only part of it)
1) GTP <=> Formamidopyrimidine nucleoside triphosphate. GTP + H2O <=> Formamidopyrimidine nucleoside triphosphate (R00428, EC 3.5.4.16). Catalysed by GTP cyclohydrolase I: SCLARK_00843.
2) Formamidopyrimidine nucleoside triphosphate <=> 2,5-Diaminopyrimidine nucleoside triphosphate. Formamidopyrimidine nucleoside triphosphate + H2O <=> 2,5-Diaminopyrimidine nucleoside triphosphate + Formate (R05046, EC 3.5.4.16). Catalysed by GTP cyclohydrolase I: SCLARK_00843.
3) 2,5-Diaminopyrimidine nucleoside triphosphate <=> 2,5-Diamino-6-(5'-triphosphoryl-3',4'-trihydroxy-2'-oxopentyl)-amino-4-oxopyrimidine (R05048, EC 3.5.4.16). Catalysed by GTP cyclohydrolase I: SCLARK_00843.
4) 2,5-Diamino-6-(5'-triphosphoryl-3',4'-trihydroxy-2'-oxopentyl)-amino-4-oxopyrimidine <=> 7,8-Dihydroneopterin 3'-triphosphate. 7,8-Dihydroneopterin 3'-triphosphate + H2O <=> 2,5-Diamino-6-(5'-triphosphoryl-3',4'-trihydroxy-2'-oxopentyl)-amino-4-oxopyrimidine (R04639, EC 3.5.4.16). Catalysed by GTP cyclohydrolase I: SCLARK_00843.
5) 7,8-Dihydroneopterin 3'-triphosphate <=> Dihydroneopterin phosphate. Reaction R04638. No gene is listed for this step.
6) Dihydroneopterin phosphate <=> 7,8-Dihydroneopterin. Reaction R04621. No gene is listed for this step.
7) 7,8-Dihydroneopterin <=> 6-(Hydroxymethyl)-7,8-dihydropterin. Reaction R03504. No gene is listed for this step.
8) 6-(Hydroxymethyl)-7,8-dihydropterin <=> 6-Hydroxymethyl-7,8-dihydropterin diphosphate. Reaction R03503. No gene is listed for this step.
9) From the product of step 7: 6-(Hydroxymethyl)-7,8-dihydropterin <=> Dihydropteroate. Reaction R03066. No gene is listed for this step.
10) From the product of step 8: 6-Hydroxymethyl-7,8-dihydropterin diphosphate <=> Dihydropteroate. Reaction R03067. No gene is listed for this step.
11) Dihydropteroate <=> Dihydrofolate. ATP + Dihydropteroate + L-Glutamate <=> ADP + Orthophosphate + Dihydrofolate (R02237, EC 6.3.2.12, 6.3.2.17). Catalysed by dihydrofolate synthase / folylpolyglutamate synthase: folC (SCLARK_001871).
12) Dihydrofolate <=> Tetrahydrofolate. Tetrahydrofolate + NAD+ <=> Dihydrofolate + NADH + H+ (R00936, EC 1.5.1.3). Catalysed by dihydrofolate reductase: dfrA (SCLARK_00801). Alternatively: Tetrahydrofolate + NADP+ <=> Dihydrofolate + NADPH + H+ (R00939, EC 1.5.1.3). Catalysed by dihydrofolate reductase: dfrA.

Reaction sequence 3 (genes listed for only part of it)
1) alpha-D-Glucose <=> alpha-D-Glucose 6-phosphate. ATP + alpha-D-Glucose <=> ADP + alpha-D-Glucose 6-phosphate (R01786, EC 2.7.1.2). Catalysed by glucokinase: glk (SCLARK_00205), SCLARK_00864, glk1 (SCLARK_00998).
2) alpha-D-Glucose 6-phosphate <=> D-Fructose 6-phosphate (R13199, EC 5.3.1.9). Catalysed by glucose-6-phosphate isomerase: pgi (SCLARK_00619).
3) D-Fructose 6-phosphate <=> D-Fructose 1,6-bisphosphate. ATP + D-Fructose 6-phosphate <=> ADP + D-Fructose 1,6-bisphosphate (R00756, EC 2.7.1.11). Catalysed by 6-phosphofructokinase 1: SCLARK_001233, pfkA (SCLARK_001635).
4) D-Fructose 1,6-bisphosphate <=> Glycerone phosphate + D-Glyceraldehyde 3-phosphate. Reaction R01068 (fbaA), as in step 5 of reaction sequence 1.
5) Glycerone phosphate <=> D-Glyceraldehyde 3-phosphate. Reaction R01015 (tpiA), as in step 4 of reaction sequence 1.
6) D-Glyceraldehyde 3-phosphate <=> 3-Phospho-D-glyceroyl phosphate. Reaction R01061 or R01063. No gene is listed for this step.
7) 3-Phospho-D-glyceroyl phosphate <=> 3-Phospho-D-glycerate. Reaction R01512. No gene is listed for this step.
8) 3-Phospho-D-glycerate <=> 2-Phospho-D-glycerate. Reaction R01518. No gene is listed for this step.
9) 2-Phospho-D-glycerate <=> Phosphoenolpyruvate. 2-Phospho-D-glycerate <=> Phosphoenolpyruvate + H2O (R00658, EC 4.2.1.11). Catalysed by enolase 1/2/3: eno (SCLARK_001640).
10) Phosphoenolpyruvate <=> Pyruvate. ATP + Pyruvate <=> ADP + Phosphoenolpyruvate (R00200, EC 2.7.1.40). Catalysed by pyruvate kinase: pyk1 (SCLARK_001634).

Reaction sequence 4 (genes listed for only part of it)
1) Ascorbate <=> L-Ascorbate 6-phosphate. Protein N(pi)-phospho-L-histidine + Ascorbate <=> Protein histidine + L-Ascorbate 6-phosphate (R07671, EC 2.7.1.194). Catalysed by ascorbate PTS system EIIA or EIIAB component: SCLARK_001143, sgaA (SCLARK_001369), SCLARK_00695; ascorbate PTS system EIIB component: SCLARK_001140, SCLARK_001235, ulaB (SCLARK_001315), SCLARK_001370, SCLARK_00688; ascorbate PTS system EIIC component: SCLARK_001145, sgaT (SCLARK_001234), SCLARK_001314, sgaT (SCLARK_00689).
2) L-Ascorbate 6-phosphate <=> 3-Dehydro-L-gulonate 6-phosphate. Reaction R07677. No gene is listed for this step.
3) 3-Dehydro-L-gulonate 6-phosphate <=> L-Xylulose 5-phosphate. 3-Dehydro-L-gulonate 6-phosphate + H+ <=> L-Xylulose 5-phosphate + CO2 (R07125, EC 4.1.1.85). Catalysed by 3-dehydro-L-gulonate-6-phosphate decarboxylase: SCLARK_001368.
4) L-Xylulose 5-phosphate <=> L-Ribulose 5-phosphate. L-Ribulose 5-phosphate <=> L-Xylulose 5-phosphate (R03244, EC 5.1.3.22). Catalysed by L-ribulose-5-phosphate 3-epimerase: SCLARK_001367.
5) L-Ribulose 5-phosphate <=> D-Xylulose 5-phosphate (R05850, EC 5.1.3.4). Catalysed by L-ribulose-5-phosphate 4-epimerase: SCLARK_001366.

Reaction sequence 5 (genes listed for only part of it)
1) IMP <=> Xanthosine 5'-phosphate. IMP + NAD+ + H2O <=> Xanthosine 5'-phosphate + NADH + H+ (R01130, EC 1.1.1.205). Catalysed by IMP dehydrogenase: guaB (SCLARK_00423).
2) Xanthosine 5'-phosphate <=> GMP. ATP + Xanthosine 5'-phosphate + Ammonia <=> AMP + Diphosphate + GMP (R01230, EC 6.3.5.2). Catalysed by GMP synthase (glutamine-hydrolysing): guaA (SCLARK_00421). Alternatively: ATP + Xanthosine 5'-phosphate + L-Glutamine + H2O <=> AMP + Diphosphate + GMP + L-Glutamate (R01231, EC 6.3.5.2). Catalysed by GMP synthase (glutamine-hydrolysing): guaA.
3) GMP <=> GDP. Reaction R00332. No gene is listed for this step.
4) GDP <=> GTP. Reaction R00330. No gene is listed for this step.

Reaction sequence 6 (genes listed for only part of it)
1) IMP <=> N6-(1,2-Dicarboxyethyl)-AMP. Reaction R01135. No gene is listed for this step.
2) N6-(1,2-Dicarboxyethyl)-AMP <=> AMP. N6-(1,2-Dicarboxyethyl)-AMP <=> Fumarate + AMP (R01083, EC 4.3.2.2). Catalysed by adenylosuccinate lyase: SCLARK_0051.
3) AMP <=> ADP. ATP + AMP <=> 2 ADP (R00127, EC 2.7.4.3). Catalysed by adenylate kinase: adk (SCLARK_00357).
4) ADP <=> ATP. Reaction R00331. No gene is listed for this step.

Further reactions
* 1-(5'-Phosphoribosyl)-5-amino-4-(N-succinocarboxamide)-imidazole <=> 1-(5'-Phosphoribosyl)-5-amino-4-imidazolecarboxamide. 1-(5'-Phosphoribosyl)-5-amino-4-(N-succinocarboxamide)-imidazole <=> Fumarate + 1-(5'-Phosphoribosyl)-5-amino-4-imidazolecarboxamide (R04559, EC 4.3.2.2). Catalysed by adenylosuccinate lyase: SCLARK_0051.
* Pyruvate <=> (S)-2-Acetolactate. (S)-2-Acetolactate + CO2 <=> 2 Pyruvate (R00226, EC 2.2.1.6). Catalysed by acetolactate synthase I/II/III large subunit: alsS (SCLARK_001796).
* 2-Oxobutanoate <=> (S)-2-Aceto-2-hydroxybutanoate. Pyruvate + 2-Oxobutanoate <=> (S)-2-Aceto-2-hydroxybutanoate + CO2 (R08648, EC 2.2.1.6). Catalysed by acetolactate synthase I/II/III large subunit: alsS.
* alpha-D-Glucose 6-phosphate <=> beta-D-Glucose 6-phosphate (R02739, EC 5.3.1.9). Catalysed by glucose-6-phosphate isomerase: pgi.
* Glycine <=> Ammonia. Glycine + Tetrahydrofolate + NAD+ <=> 5,10-Methylenetetrahydrofolate + Ammonia + CO2 + NADH + H+ (R01221, EC 1.4.1.27). Catalysed by dihydrolipoyl dehydrogenase: pdhD (SCLARK_00330).
* Uridine <=> alpha-D-Ribose 1-phosphate. Uridine + Orthophosphate <=> Uracil + alpha-D-Ribose 1-phosphate (R01876, EC 2.4.2.2). Catalysed by pyrimidine-nucleoside phosphorylase: deoA (SCLARK_00803).
* Guanosine <=> alpha-D-Ribose 1-phosphate. Guanosine + Orthophosphate <=> Guanine + alpha-D-Ribose 1-phosphate (R02147, EC 2.4.2.1). Catalysed by purine-nucleoside phosphorylase: deoD (SCLARK_001832).
* D-Ribulose 1-phosphate <=> Glycerone phosphate. D-Ribulose 1-phosphate <=> Glycerone phosphate + Glycolaldehyde (R12696, EC 4.1.2.17). Catalysed by L-fuculose-phosphate aldolase: SCLARK_001175.
* 5-Amino-6-(5'-phospho-D-ribitylamino)uracil <=> 5-Amino-6-(1-D-ribitylamino)uracil. 5-Amino-6-(5'-phospho-D-ribitylamino)uracil + H2O <=> 5-Amino-6-(1-D-ribitylamino)uracil + Orthophosphate (R07280, EC 3.1.3.104). Catalysed by 5-amino-6-(5-phospho-D-ribitylamino)uracil phosphatase: yitU (SCLARK_00324).
* Riboflavin <=> FMN. ATP + Riboflavin <=> ADP + FMN (R00549, EC 2.7.1.26). Catalysed by riboflavin kinase / FMN adenylyltransferase: ribC (SCLARK_001400).
* FMN <=> FAD. ATP + FMN <=> Diphosphate + FAD (R00161, EC 2.7.7.2). Catalysed by riboflavin kinase / FMN adenylyltransferase: ribC.
* Adenylyl-[sulfur-carrier protein] <=> Thiocarboxy-[sulfur-carrier protein]. [Enzyme]-S-sulfanylcysteine + Adenylyl-[sulfur-carrier protein] + Reduced acceptor <=> AMP + Thiocarboxy-[sulfur-carrier protein] + [Enzyme]-cysteine + Acceptor (R07461, EC 2.8.1.4). Catalysed by tRNA uracil 4-sulfurtransferase: thiI (SCLARK_00473).
* N-Succinyl-LL-2,6-diaminoheptanedioate <=> LL-2,6-Diaminoheptanedioate. N-Succinyl-LL-2,6-diaminoheptanedioate + H2O <=> Succinate + LL-2,6-Diaminoheptanedioate (R02734, EC 3.5.1.18). Catalysed by succinyl-diaminopimelate desuccinylase: ytjP (SCLARK_001576).
* L-Cystathionine <=> L-Homocysteine. L-Cystathionine + H2O <=> L-Homocysteine + Ammonia + Pyruvate (R01286, EC 4.4.1.13). Catalysed by cysteine-S-conjugate beta-lyase: SCLARK_00885.
* Deamino-NAD+ <=> NAD+. ATP + Deamino-NAD+ + Ammonia <=> AMP + Diphosphate + NAD+ (R00189, EC 6.3.1.5). Catalysed by NAD+ synthase: nadE (SCLARK_001454).
* ADP <=> dADP. dADP + Thioredoxin disulfide + H2O <=> Thioredoxin + ADP (R02017, EC 1.17.4.1). Catalysed by ribonucleoside-diphosphate reductase beta chain: nrdF (SCLARK_00458).
* GDP <=> dGDP. dGDP + Thioredoxin disulfide + H2O <=> GDP + Thioredoxin (R02019, EC 1.17.4.1). Catalysed by ribonucleoside-diphosphate reductase beta chain: nrdF.
* CDP <=> dCDP. dCDP + Thioredoxin disulfide + H2O <=> Thioredoxin + CDP (R02024, EC 1.17.4.1). Catalysed by ribonucleoside-diphosphate reductase beta chain: nrdF.
* UDP <=> dUDP. dUDP + Thioredoxin disulfide + H2O <=> Thioredoxin + UDP (R02018, EC 1.17.4.1). Catalysed by ribonucleoside-diphosphate reductase beta chain: nrdF.
* Enzyme N6-(dihydrolipoyl)lysine <=> Enzyme N6-(lipoyl)lysine. Enzyme N6-(dihydrolipoyl)lysine + NAD+ <=> Enzyme N6-(lipoyl)lysine + NADH + H+ (R07618, EC 1.8.1.4). Catalysed by dihydrolipoyl dehydrogenase: pdhD.
* D-Fructose 6-phosphate <=> D-Mannose 6-phosphate. D-Mannose 6-phosphate <=> D-Fructose 6-phosphate (R00772, EC 5.3.1.8). Catalysed by mannose-6-phosphate isomerase: manA (SCLARK_001828).
* 2-Phospho-4-(cytidine 5'-diphospho)-2-C-methyl-D-erythritol <=> 2-C-Methyl-D-erythritol 2,4-cyclodiphosphate. 2-Phospho-4-(cytidine 5'-diphospho)-2-C-methyl-D-erythritol <=> 2-C-Methyl-D-erythritol 2,4-cyclodiphosphate + CMP (R05637, EC 4.6.1.12). Catalysed by 2-C-methyl-D-erythritol 2,4-cyclodiphosphate synthase: ispF (SCLARK_0037).
* 2-C-Methyl-D-erythritol 2,4-cyclodiphosphate <=> 1-Hydroxy-2-methyl-2-butenyl 4-diphosphate. 2-C-Methyl-D-erythritol 2,4-cyclodiphosphate + 2 Reduced ferredoxin <=> 1-Hydroxy-2-methyl-2-butenyl 4-diphosphate + H2O + 2 Oxidized ferredoxin (R08689, EC 1.17.7.1). Catalysed by (E)-4-hydroxy-3-methylbut-2-enyl-diphosphate synthase: ispG (SCLARK_001551).
* 2-C-Methyl-D-erythritol 2,4-cyclodiphosphate <=> 1-Hydroxy-2-methyl-2-butenyl 4-diphosphate. 1-Hydroxy-2-methyl-2-butenyl 4-diphosphate + H2O + Oxidized flavodoxin <=> 2-C-Methyl-D-erythritol 2,4-cyclodiphosphate + Reduced flavodoxin (R10859, EC 1.17.7.3). Catalysed by (E)-4-hydroxy-3-methylbut-2-enyl-diphosphate synthase: ispG.
* 1-Hydroxy-2-methyl-2-butenyl 4-diphosphate <=> Isopentenyl diphosphate. 1-Hydroxy-2-methyl-2-butenyl 4-diphosphate + 2 Reduced ferredoxin + 2 H+ <=> Isopentenyl diphosphate + 2 Oxidized ferredoxin + H2O (R05884, EC 1.17.7.4). Catalysed by 4-hydroxy-3-methylbut-2-en-1-yl diphosphate reductase: ispH (SCLARK_00844).
* Pantetheine 4'-phosphate <=> Dephospho-CoA. ATP + Pantetheine 4'-phosphate <=> Diphosphate + Dephospho-CoA (R03035, EC 2.7.7.3). Catalysed by pantetheine-phosphate adenylyltransferase: SCLARK_001803, coaD (SCLARK_00396).
* 10-Formyltetrahydrofolate <=> 5,10-Methenyltetrahydrofolate. 5,10-Methenyltetrahydrofolate + H2O <=> 10-Formyltetrahydrofolate + H+ (R01655, EC 3.5.4.9). Catalysed by methylenetetrahydrofolate dehydrogenase (NADP+) / methenyltetrahydrofolate cyclohydrolase: folD (SCLARK_001707).
* 5,10-Methenyltetrahydrofolate <=> 5,10-Methylenetetrahydrofolate. 5,10-Methylenetetrahydrofolate + NADP+ <=> 5,10-Methenyltetrahydrofolate + NADPH (R01220, EC 1.5.1.5). Catalysed by methylenetetrahydrofolate dehydrogenase (NADP+) / methenyltetrahydrofolate cyclohydrolase: folD.
* 2-Dehydro-3-deoxy-D-gluconate <=> 2-Dehydro-3-deoxy-6-phospho-D-gluconate. ATP + 2-Dehydro-3-deoxy-D-gluconate <=> ADP + 2-Dehydro-3-deoxy-6-phospho-D-gluconate (R01541, EC 2.7.1.45). Catalysed by 2-dehydro-3-deoxygluconokinase: kdgK (SCLARK_001258).
* 2-Dehydro-3-deoxy-6-phospho-D-gluconate <=> D-Glyceraldehyde 3-phosphate + Pyruvate (R05605, EC 4.1.2.14). Catalysed by 2-dehydro-3-deoxyphosphogluconate aldolase / (4S)-4-hydroxy-2-oxoglutarate aldolase: eda (SCLARK_001801).
* Inosine <=> Hypoxanthine. Inosine + Orthophosphate <=> Hypoxanthine + alpha-D-Ribose 1-phosphate (R01863, EC 2.4.2.1). Catalysed by purine-nucleoside phosphorylase: deoD.
* Thiamine <=> Thiamin diphosphate. ATP + Thiamine <=> AMP + Thiamin diphosphate (R00619, EC 2.7.6.2). Catalysed by thiamine pyrophosphokinase: thiN (SCLARK_00540).
* Carbamoyl phosphate <=> L-Citrulline. Carbamoyl phosphate + L-Ornithine <=> Orthophosphate + L-Citrulline (R01398, EC 2.1.3.3). Catalysed by ornithine carbamoyltransferase: arcB (SCLARK_001608).
* Pantothenate <=> D-4'-Phosphopantothenate. ATP + Pantothenate <=> ADP + D-4'-Phosphopantothenate (R03018, EC 2.7.1.33). Catalysed by type III pantothenate kinase: SCLARK_00395.
* S-Adenosyl-L-methionine <=> S-Adenosyl-L-homocysteine. S-Adenosyl-L-methionine + DNA cytosine <=> S-Adenosyl-L-homocysteine + 5-Methylcytosine in DNA (R04858, EC 2.1.1.37). Catalysed by DNA (cytosine-5)-methyltransferase 1: SCLARK_001339, ydiP (SCLARK_001378).
* UMP <=> UDP. ATP + UMP <=> ADP + UDP (R00158, EC 2.7.4.22). Catalysed by uridylate kinase: pyrH (SCLARK_001565).
* N-Acetylputrescine <=> N4-Acetylaminobutanal. N-Acetylputrescine + H2O + Oxygen <=> N4-Acetylaminobutanal + Ammonia + Hydrogen peroxide (R04025, EC 1.4.3.4). Catalysed by monoamine oxidase: crtI (SCLARK_00388).
* Dihydrolipoylprotein <=> Lipoylprotein. Dihydrolipoylprotein + NAD+ <=> Lipoylprotein + NADH + H+ (R03815, EC 1.8.1.4). Catalysed by dihydrolipoyl dehydrogenase: pdhD.
* 1-Acyl-sn-glycerol 3-phosphate <=> Phosphatidate. Phosphatidate + CoA <=> 1-Acyl-sn-glycerol 3-phosphate + Acyl-CoA (R02241, EC 2.3.1.51). Catalysed by 1-acyl-sn-glycerol-3-phosphate acyltransferase: plsC (SCLARK_00802).
* 1,6-Anhydro-N-acetyl-beta-muramate <=> N-Acetylmuramic acid 6-phosphate. ATP + 1,6-Anhydro-N-acetyl-beta-muramate + H2O <=> ADP + N-Acetylmuramic acid 6-phosphate (R12755, EC 2.7.1.170). Catalysed by anhydro-N-acetylmuramic acid kinase: anmK (SCLARK_001365).
* alpha-D-Glucose 6-phosphate <=> D-Glucose 1-phosphate. D-Glucose 1-phosphate <=> alpha-D-Glucose 6-phosphate (R00959, EC 5.4.2.2). Catalysed by phosphoglucomutase: manB (SCLARK_001487).
* Phosphatidate <=> CDP-diacylglycerol. CTP + Phosphatidate <=> Diphosphate + CDP-diacylglycerol (R01799, EC 2.7.7.41). Catalysed by phosphatidate cytidylyltransferase: cdsA (SCLARK_00818).
* D-Glucose 1-phosphate <=> D-Glucose 6-phosphate (R08639, EC 5.4.2.2). Catalysed by phosphoglucomutase: manB.
* D-Ribose 5-phosphate <=> 5-Phospho-alpha-D-ribose 1-diphosphate. ATP + D-Ribose 5-phosphate <=> AMP + 5-Phospho-alpha-D-ribose 1-diphosphate (R01049, EC 2.7.6.1). Catalysed by ribose-phosphate pyrophosphokinase: prs (SCLARK_0055).
* 2-Oxoadipate <=> Glutaryl-CoA. 2-Oxoadipate + CoA + NAD+ <=> Glutaryl-CoA + CO2 + NADH + H+ (R01933, EC 1.2.1.-). Catalysed by dihydrolipoyl dehydrogenase: pdhD.
* Octanoic acid <=> [Lipoyl-carrier protein E2]-N6-octanoyl-L-lysine. ATP + Octanoic acid + Lipoyl-carrier protein E2 <=> [Lipoyl-carrier protein E2]-N6-octanoyl-L-lysine + AMP + Diphosphate (R12429, EC 6.3.1.20). Catalysed by lipoate---protein ligase: lplA (SCLARK_00325).
* Retinol <=> Retinal. Retinol + NAD+ <=> Retinal + NADH + H+ (R02124, EC 1.1.1.1). Catalysed by alcohol dehydrogenase, propanol-preferring: adhT1 (SCLARK_001137).
* CoA <=> Acyl-carrier protein. CoA + Apo-[acyl-carrier protein] <=> Adenosine 3',5'-bisphosphate + Acyl-carrier protein (R01625, EC 2.7.8.7). Catalysed by holo-[acyl-carrier protein] synthase: acpS (SCLARK_00798).
* Pyruvate <=> Acetyl-CoA. Pyruvate + CoA + NAD+ <=> Acetyl-CoA + CO2 + NADH + H+ (R00209, EC 1.2.1.104). Catalysed by pyruvate dehydrogenase E1 component subunit alpha: pdhA (SCLARK_00326); pyruvate dehydrogenase E1 component subunit beta: pdhB (SCLARK_00327); dihydrolipoyl dehydrogenase: pdhD.
* Pyruvate <=> Acetyl-CoA. Acetyl-CoA + Formate <=> CoA + Pyruvate (R00212, EC 2.3.1.54). Catalysed by formate C-acetyltransferase: pflD (SCLARK_00391).
* Pyruvate <=> (S)-Lactate. (S)-Lactate + NAD+ <=> Pyruvate + NADH + H+ (R00703, EC 1.1.1.27). Catalysed by L-lactate dehydrogenase: ldh (SCLARK_001852).
* Pyruvate <=> L-Cysteine. L-Cysteine + H2O <=> Hydrogen sulfide + Pyruvate + Ammonia (R00782, EC 4.4.1.13). Catalysed by cysteine-S-conjugate beta-lyase: SCLARK_00885.
* L-Cystine <=> Thiocysteine. L-Cystine + H2O <=> Pyruvate + Ammonia + Thiocysteine (R02408, EC 4.4.1.13). Catalysed by cysteine-S-conjugate beta-lyase: SCLARK_00885.
* Phosphoenolpyruvate <=> Pyruvate. Nucleoside triphosphate + Pyruvate <=> NDP + Phosphoenolpyruvate (R02320, EC 2.7.1.40). Catalysed by pyruvate kinase: pyk1.
* 2-Oxoglutarate <=> Succinyl-CoA. 2-Oxoglutarate + CoA + NAD+ <=> Succinyl-CoA + CO2 + NADH + H+ (R08549, EC 1.2.1.105). Catalysed by dihydrolipoyl dehydrogenase: pdhD.
* GDP <=> GTP. GTP + Pyruvate <=> GDP + Phosphoenolpyruvate (R00430, EC 2.7.1.40). Catalysed by pyruvate kinase: pyk1.
* Guanine <=> GMP. GMP + Diphosphate <=> Guanine + 5-Phospho-alpha-D-ribose 1-diphosphate (R01229, EC 2.4.2.8). Catalysed by hypoxanthine phosphoribosyltransferase: hprT (SCLARK_00424), hprT3 (SCLARK_0049).
* Xanthine <=> Xanthosine 5'-phosphate. Xanthosine 5'-phosphate + Diphosphate <=> Xanthine + 5-Phospho-alpha-D-ribose 1-diphosphate (R02142, EC 2.4.2.8). Catalysed by hypoxanthine phosphoribosyltransferase: hprT, hprT3.
* Xanthosine <=> Xanthine. Xanthosine + Orthophosphate <=> Xanthine + alpha-D-Ribose 1-phosphate (R02297, EC 2.4.2.1). Catalysed by purine-nucleoside phosphorylase: deoD.
* dGTP <=> dGMP. dGTP + H2O <=> dGMP + Diphosphate (R01855, EC 3.6.1.-). Catalysed by XTP/dITP diphosphohydrolase: rdgB (SCLARK_001103).
* Deoxyguanosine <=> Guanine. Deoxyguanosine + Orthophosphate <=> Guanine + 2-Deoxy-D-ribose 1-phosphate (R01969, EC 2.4.2.1). Catalysed by purine-nucleoside phosphorylase: deoD.
* GTP <=> dGTP. GTP + Formate <=> dGTP + CO2 + H2O (R11633, EC 1.1.98.6). Catalysed by ribonucleoside-triphosphate reductase (formate): nrdD (SCLARK_001399).
* Dihydrofolate <=> Folate. Dihydrofolate + NAD+ <=> Folate + NADH + H+ (R02235, EC 1.5.1.3). Catalysed by dihydrofolate reductase: dfrA.
* Folate <=> Tetrahydrofolate. Tetrahydrofolate + 2 NAD+ <=> Folate + 2 NADH + 2 H+ (R00937, EC 1.5.1.3). Catalysed by dihydrofolate reductase: dfrA.
* Folate <=> Tetrahydrofolate. Tetrahydrofolate + 2 NADP+ <=> Folate + 2 NADPH + 2 H+ (R00940, EC 1.5.1.3). Catalysed by dihydrofolate reductase: dfrA.
* Dihydrofolate <=> Folate. Dihydrofolate + NADP+ <=> Folate + NADPH + H+ (R02236, EC 1.5.1.3). Catalysed by dihydrofolate reductase: dfrA.
* Thiosulfate <=> Sulfite. Thiosulfate + Cyanide ion <=> Sulfite + Thiocyanate (R01931, EC 2.8.1.1). Catalysed by thiosulfate sulfurtransferase: SCLARK_001594.
* Adenosine <=> Adenine. Adenosine + Orthophosphate <=> Adenine + alpha-D-Ribose 1-phosphate (R01561, EC 2.4.2.1). Catalysed by purine-nucleoside phosphorylase: deoD.
* AMP <=> Adenine. AMP + Diphosphate <=> Adenine + 5-Phospho-alpha-D-ribose 1-diphosphate (R00190, EC 2.4.2.7). Catalysed by adenine phosphoribosyltransferase: apt (SCLARK_001074).
* dATP <=> dADP. dATP + Pyruvate <=> dADP + Phosphoenolpyruvate (R01138, EC 2.7.1.40). Catalysed by pyruvate kinase: pyk1.
* dADP <=> dAMP. ATP + dAMP <=> ADP + dADP (R01547, EC 2.7.4.3). Catalysed by adenylate kinase: adk.
* Deoxyadenosine <=> Adenine. Deoxyadenosine + Orthophosphate <=> Adenine + 2-Deoxy-D-ribose 1-phosphate (R02557, EC 2.4.2.1). Catalysed by purine-nucleoside phosphorylase: deoD.
* ATP <=> dATP. ATP + Formate <=> dATP + CO2 + H2O (R11634, EC 1.1.98.6). Catalysed by ribonucleoside-triphosphate reductase (formate): nrdD.
* 1-(5'-Phosphoribosyl)-5-amino-4-imidazolecarboxamide <=> 5-Amino-4-imidazolecarboxyamide. 1-(5'-Phosphoribosyl)-5-amino-4-imidazolecarboxamide + Diphosphate <=> 5-Amino-4-imidazolecarboxyamide + 5-Phospho-alpha-D-ribose 1-diphosphate (R04378, EC 2.4.2.7). Catalysed by adenine phosphoribosyltransferase: apt.
* Hypoxanthine <=> Deoxyinosine. Deoxyinosine + Orthophosphate <=> Hypoxanthine + 2-Deoxy-D-ribose 1-phosphate (R02748, EC 2.4.2.1). Catalysed by purine-nucleoside phosphorylase: deoD.

This pathway is Metabolic pathways - Spiroplasma clarkii.
KEGG pathway scla01100
Class: Pathway map
